Cardiolipin Biosynthesis CL(16:1(9Z)/22:6(4Z,7Z,10Z,13Z,16Z,19Z)/20:4(5Z,8Z,11Z,14Z)/16:1(9Z)) (SMP0093378, PW094399)

Organism: Rattus norvegicus
Category: Metabolic

Reactions
1. NADH + Dihydroxyacetone phosphate + Hydrogen Ion => NAD + Glycerol 3-phosphate; catalyst: Glycerol-3-phosphate dehydrogenase [NAD(+)], cytoplasmic (Gpd1l)
2. Palmitoleyl-CoA + Glycerol 3-phosphate => Coenzyme A + LPA(16:1(9Z)/0:0); catalyst: Glycerol-3-phosphate acyltransferase 2, mitochondrial (Gpat2)
3. Docosahexaenoyl-CoA + LPA(16:1(9Z)/0:0) => Coenzyme A + PA(16:1(9Z)/22:6(4Z,7Z,10Z,13Z,16Z,19Z)); catalyst: 1-acylglycerol-3-phosphate O-acyltransferase 1
4. Transport: PA(16:1(9Z)/22:6(4Z,7Z,10Z,13Z,16Z,19Z)) [Mitochondrial Outer Membrane] => PA(16:1(9Z)/22:6(4Z,7Z,10Z,13Z,16Z,19Z)) [Mitochondrial Inner Membrane]
5. PA(16:1(9Z)/22:6(4Z,7Z,10Z,13Z,16Z,19Z)) + Cytidine triphosphate => CDP-DG(16:1(9Z)/22:6(4Z,7Z,10Z,13Z,16Z,19Z)) + Pyrophosphate; catalyst: Phosphatidate cytidylyltransferase (Cds2); EC 2.7.7.41
6. CDP-DG(16:1(9Z)/22:6(4Z,7Z,10Z,13Z,16Z,19Z)) + Glycerol 3-phosphate => PGP(16:1(9Z)/22:6(4Z,7Z,10Z,13Z,16Z,19Z)) + Cytidine monophosphate; catalyst: CDP-diacylglycerol--glycerol-3-phosphate 3-phosphatidyltransferase (Pgs1); EC 2.7.8.5
7. PGP(16:1(9Z)/22:6(4Z,7Z,10Z,13Z,16Z,19Z)) + Water => PG(16:1(9Z)/22:6(4Z,7Z,10Z,13Z,16Z,19Z)) + Phosphate; catalyst: Phosphatidylglycerophosphatase and protein-tyrosine phosphatase 1 (Ptpmt1)
8. PG(16:1(9Z)/22:6(4Z,7Z,10Z,13Z,16Z,19Z)) + CDP-DG(20:4(5Z,8Z,11Z,14Z)/16:1(9Z)) => Cytidine monophosphate + CL(16:1(9Z)/22:6(4Z,7Z,10Z,13Z,16Z,19Z)/20:4(5Z,8Z,11Z,14Z)/16:1(9Z)); catalyst: Cardiolipin synthase (CMP-forming) (Crls1)

Linked pathways
Glycolysis via Dihydroxyacetone phosphate

Proteins
Phosphatidate cytidylyltransferase (Cds2, G3V8W2); Phosphatidylglycerophosphatase and protein-tyrosine phosphatase 1 (Ptpmt1, G3V7B6); CDP-diacylglycerol--glycerol-3-phosphate 3-phosphatidyltransferase (Pgs1, D4A5W8); Cardiolipin synthase (CMP-forming) (Crls1, Q5U2V5); Glycerol-3-phosphate dehydrogenase [NAD(+)] (Gpd1l, D3ZAP9); Glycerol-3-phosphate acyltransferase 2, mitochondrial (Gpat2, D3ZI76); 1-acylglycerol-3-phosphate O-acyltransferase 1

Metabolites
CDP-DG(16:1(9Z)/22:6(4Z,7Z,10Z,13Z,16Z,19Z)); CDP-DG(20:4(5Z,8Z,11Z,14Z)/16:1(9Z)); CL(16:1(9Z)/22:6(4Z,7Z,10Z,13Z,16Z,19Z)/20:4(5Z,8Z,11Z,14Z)/16:1(9Z)); Coenzyme A; Cytidine monophosphate; Cytidine triphosphate; Dihydroxyacetone phosphate; Docosahexaenoyl-CoA; Glycerol 3-phosphate; Hydrogen Ion; LPA(16:1(9Z)/0:0); NAD; NADH; PA(16:1(9Z)/22:6(4Z,7Z,10Z,13Z,16Z,19Z)); PG(16:1(9Z)/22:6(4Z,7Z,10Z,13Z,16Z,19Z)); PGP(16:1(9Z)/22:6(4Z,7Z,10Z,13Z,16Z,19Z)); Palmitoleyl-CoA; Phosphate; Pyrophosphate; Water

Description
Cardiolipin (CL) is an important component of the inner mitochondrial membrane where it constitutes about 20% of the total lipid composition. It is essential for the optimal function of numerous enzymes that are involved in mitochondrial energy metabolism (Wikipedia). Cardiolipin biosynthesis occurs mainly in the mitochondria, but there also exists an alternative synthesis route for CDP-diacylglycerol that takes place in the endoplasmic reticulum. This second route may supplement this pathway. All membrane-localized enzymes are coloured dark green in the image. First, dihydroxyacetone phosphate (or glycerone phosphate) from glycolysis is used by the cytosolic enzyme glycerol-3-phosphate dehydrogenase [NAD(+)] to synthesize sn-glycerol 3-phosphate. Second, the mitochondrial outer membrane enzyme glycerol-3-phosphate acyltransferase esterifies an acyl-group to the sn-1 position of sn-glycerol 3-phosphate to form 1-acyl-sn-glycerol 3-phosphate (lysophosphatidic acid or LPA). Third, the enzyme 1-acyl-sn-glycerol-3-phosphate acyltransferase converts LPA into phosphatidic acid (PA or 1,2-diacyl-sn-glycerol 3-phosphate) by esterifying an acyl-group to the sn-2 position of the glycerol backbone. PA is then transferred to the inner mitochondrial membrane to continue cardiolipin synthesis. Fourth, magnesium-dependent phosphatidate cytidylyltransferase catalyzes the conversion of PA into CDP-diacylglycerol. Fifth, CDP-diacylglycerol--glycerol-3-phosphate 3-phosphatidyltransferase synthesizes phosphatidylglycerophosphate (PGP). Sixth, phosphatidylglycerophosphatase and protein-tyrosine phosphatase dephosphorylates PGP to form phosphatidylglycerol (PG). Last, cardiolipin synthase catalyzes the synthesis of cardiolipin by transferring a phosphatidyl group from a second CDP-diacylglycerol to PG. It requires a divalent metal cation cofactor.